One subsystem of tarmodssss (hongzhonglu/AlphaGEM), a genome-scale metabolic model of Saccharomyces cerevisiae S288C: 306 reactions and 16 genes (part 1 of 2).

reaction | equation | compartment | EC | gene rule | PMID
alcohol dehydrogenase (glycerol, NADP) | D-glyceraldehyde + H+ + NADPH → glycerol + NADP(+) | cytosol | 1.1.1.-, 1.1.1.21 | O42888 or O59826 | 12210903
glycerol dehydrogenase (NADP-dependent) | glycerol + NADP(+) → glycerone + H+ + NADPH | cytosol | 1.1.1.156 | O42888 | 11113971
dihydroxyacetone kinase | ATP + glycerone → ADP + dihydroxyacetone phosphate + H+ | cytosol | 2.7.1.28, 2.7.1.29 | O74215 or O13902 | -
glycerol-3-phosphate acyltransferase (16:0), ER membrane | 2 H+ + palmitoyl-CoA + glycerol 3-phosphate → CoA + 1-acyl-sn-glycerol 3-phosphate (16:0) | erm | 2.3.1.15, 2.3.1.42 | Q9P7P0 | 22345606
1-acyl-sn-glycerol-3-phosphate acyltransferase (1-16:0, 2-16:1), ER membrane | palmitoleoyl-CoA(4-) + 1-acyl-sn-glycerol 3-phosphate (16:0) → CoA + phosphatidate (1-16:0, 2-16:1) | erm | 2.3.1.23, 2.3.1.51 | O42916 | 22345606
1-acyl-sn-glycerol-3-phosphate acyltransferase (1-16:0, 2-18:1), ER membrane | oleoyl-CoA + 1-acyl-sn-glycerol 3-phosphate (16:0) → CoA + phosphatidate (1-16:0, 2-18:1) | erm | 2.3.1.23, 2.3.1.51 | Q9US20 or O42916 | 22345606
glycerol-3-phosphate acyltransferase (16:1), ER membrane | 2 H+ + palmitoleoyl-CoA(4-) + glycerol 3-phosphate → CoA + 1-acyl-sn-glycerol 3-phosphate (16:1) | erm | 2.3.1.15, 2.3.1.42 | Q9P7P0 | 22345606
1-acyl-sn-glycerol-3-phosphate acyltransferase (1-16:1, 2-16:1), ER membrane | palmitoleoyl-CoA(4-) + 1-acyl-sn-glycerol 3-phosphate (16:1) → CoA + phosphatidate (1-16:1, 2-16:1) | erm | 2.3.1.23, 2.3.1.51 | O42916 | 22345606
1-acyl-sn-glycerol-3-phosphate acyltransferase (1-16:1, 2-18:1), ER membrane | oleoyl-CoA + 1-acyl-sn-glycerol 3-phosphate (16:1) → CoA + phosphatidate (1-16:1, 2-18:1) | erm | 2.3.1.23, 2.3.1.51 | Q9US20 or O42916 | 22345606
dihydroxyacetone phosphate acyltransferase (16:0), ER membrane | 2 H+ + palmitoyl-CoA + dihydroxyacetone phosphate → CoA + acylglycerone phosphate (16:0) | erm | 2.3.1.15, 2.3.1.42 | Q9P7P0 | 22345606
dihydroxyacetone phosphate acyltransferase (16:1), ER membrane | 2 H+ + palmitoleoyl-CoA(4-) + dihydroxyacetone phosphate → CoA + acylglycerone phosphate (16:1) | erm | 2.3.1.15, 2.3.1.42 | Q9P7P0 | 22345606
1-acyl-sn-glycerol-3-phosphate acyltransferase (1-18:0, 2-16:1), ER membrane | palmitoleoyl-CoA(4-) + 1-acyl-sn-glycerol 3-phosphate (18:0) → CoA + phosphatidate (1-18:0, 2-16:1) | erm | 2.3.1.23, 2.3.1.51 | O42916 | 22345606
1-acyl-sn-glycerol-3-phosphate acyltransferase (1-18:0, 2-18:1), ER membrane | oleoyl-CoA + 1-acyl-sn-glycerol 3-phosphate (18:0) → CoA + phosphatidate (1-18:0, 2-18:1) | erm | 2.3.1.23, 2.3.1.51 | Q9US20 or O42916 | 22345606
1-acyl-sn-glycerol-3-phosphate acyltransferase (1-18:1, 2-16:1), ER membrane | palmitoleoyl-CoA(4-) + 1-acyl-sn-glycerol 3-phosphate (18:1) → CoA + phosphatidate (1-18:1, 2-16:1) | erm | 2.3.1.23, 2.3.1.51 | O42916 | 22345606
1-acyl-sn-glycerol-3-phosphate acyltransferase (1-18:1, 2-18:1), ER membrane | oleoyl-CoA + 1-acyl-sn-glycerol 3-phosphate (18:1) → CoA + phosphatidate (1-18:1, 2-18:1) | erm | 2.3.1.23, 2.3.1.51 | Q9US20 or O42916 | 22345606
1-acyl-sn-glycerol-3-phosphate acyltransferase (1-16:0, 2-18:1), lipid particle | oleoyl-CoA + 1-acyl-sn-glycerol 3-phosphate (16:0) → CoA + phosphatidate (1-16:0, 2-18:1) | lp | 2.3.1.51, 3.1.1.3 | Q9US20 or Q9Y7P3 | 22345606
1-acyl-sn-glycerol-3-phosphate acyltransferase (1-16:1, 2-18:1), lipid particle | oleoyl-CoA + 1-acyl-sn-glycerol 3-phosphate (16:1) → CoA + phosphatidate (1-16:1, 2-18:1) | lp | 2.3.1.51, 3.1.1.3 | Q9US20 or Q9Y7P3 | 22345606
1-acyl-sn-glycerol-3-phosphate acyltransferase (1-18:0, 2-18:1), lipid particle | oleoyl-CoA + 1-acyl-sn-glycerol 3-phosphate (18:0) → CoA + phosphatidate (1-18:0, 2-18:1) | lp | 2.3.1.51, 3.1.1.3 | Q9US20 or Q9Y7P3 | 22345606
1-acyl-sn-glycerol-3-phosphate acyltransferase (1-18:1, 2-18:1), lipid particle | oleoyl-CoA + 1-acyl-sn-glycerol 3-phosphate (18:1) → CoA + phosphatidate (1-18:1, 2-18:1) | lp | 2.3.1.51, 3.1.1.3 | Q9US20 or Q9Y7P3 | 22345606
diacylglycerol acyltransferase (1-16:0, 2-16:1, 3-16:0), ER membrane | palmitoyl-CoA + diglyceride (1-16:0, 2-16:1) → CoA + triglyceride (1-16:0, 2-16:1, 3-16:0) | erm | 2.3.1.20, 2.3.1.22, 2.3.1.26 | Q10269 or O74850 | 22345606
diacylglycerol acyltransferase (1-16:0, 2-18:1, 3-16:0), ER membrane | palmitoyl-CoA + diglyceride (1-16:0, 2-18:1) → CoA + triglyceride (1-16:0, 2-18:1, 3-16:0) | erm | 2.3.1.20, 2.3.1.22, 2.3.1.26 | Q10269 or O74850 | 22345606
diacylglycerol acyltransferase (1-16:1, 2-16:1, 3-16:0), ER membrane | palmitoyl-CoA + diglyceride (1-16:1, 2-16:1) → CoA + triglyceride (1-16:1, 2-16:1, 3-16:0) | erm | 2.3.1.20, 2.3.1.22, 2.3.1.26 | Q10269 or O74850 | 22345606
diacylglycerol acyltransferase (1-16:1, 2-18:1, 3-16:0), ER membrane | palmitoyl-CoA + diglyceride (1-16:1, 2-18:1) → CoA + triglyceride (1-16:1, 2-18:1, 3-16:0) | erm | 2.3.1.20, 2.3.1.22, 2.3.1.26 | Q10269 or O74850 | 22345606
diacylglycerol acyltransferase (1-18:0, 2-16:1, 3-16:0), ER membrane | palmitoyl-CoA + diglyceride (1-18:0, 2-16:1) → CoA + triglyceride (1-18:0, 2-16:1, 3-16:0) | erm | 2.3.1.20, 2.3.1.22, 2.3.1.26 | Q10269 or O74850 | 22345606
diacylglycerol acyltransferase (1-18:0, 2-18:1, 3-16:0), ER membrane | palmitoyl-CoA + diglyceride (1-18:0, 2-18:1) → CoA + triglyceride (1-18:0, 2-18:1, 3-16:0) | erm | 2.3.1.20, 2.3.1.22, 2.3.1.26 | Q10269 or O74850 | 22345606
diacylglycerol acyltransferase (1-18:1, 2-16:1, 3-16:0), ER membrane | palmitoyl-CoA + diglyceride (1-18:1, 2-16:1) → CoA + triglyceride (1-18:1, 2-16:1, 3-16:0) | erm | 2.3.1.20, 2.3.1.22, 2.3.1.26 | Q10269 or O74850 | 22345606
diacylglycerol acyltransferase (1-18:1, 2-18:1, 3-16:0), ER membrane | palmitoyl-CoA + diglyceride (1-18:1, 2-18:1) → CoA + triglyceride (1-18:1, 2-18:1, 3-16:0) | erm | 2.3.1.20, 2.3.1.22, 2.3.1.26 | Q10269 or O74850 | 22345606
diacylglycerol acyltransferase (1-16:0, 2-16:1, 3-16:1), ER membrane | palmitoleoyl-CoA(4-) + diglyceride (1-16:0, 2-16:1) → CoA + triglyceride (1-16:0, 2-16:1, 3-16:1) | erm | 2.3.1.20, 2.3.1.22, 2.3.1.26 | Q10269 or O74850 | 22345606
PE (1-16:0, 2-16:1) diacylglycerol (1-16:0, 2-16:1) acyltransferase, ER membrane | diglyceride (1-16:0, 2-16:1) + phosphatidylethanolamine (1-16:0, 2-16:1) ⇌ triglyceride (1-16:0, 2-16:1, 3-16:1) + 1-acylglycerophosphoethanolamine (16:0) | erm | 2.3.1.158 | O94680 | 22345606
PE (1-16:1, 2-16:1) diacylglycerol (1-16:0, 2-16:1) acyltransferase, ER membrane | diglyceride (1-16:0, 2-16:1) + phosphatidylethanolamine (1-16:1, 2-16:1) ⇌ triglyceride (1-16:0, 2-16:1, 3-16:1) + 1-acylglycerophosphoethanolamine (16:1) | erm | 2.3.1.158 | O94680 | 22345606
PE (1-18:0, 2-16:1) diacylglycerol (1-16:0, 2-16:1) acyltransferase, ER membrane | diglyceride (1-16:0, 2-16:1) + phosphatidylethanolamine (1-18:0, 2-16:1) ⇌ triglyceride (1-16:0, 2-16:1, 3-16:1) + 1-acylglycerophosphoethanolamine (18:0) | erm | 2.3.1.158 | O94680 | 22345606
PE (1-18:1, 2-16:1) diacylglycerol (1-16:0, 2-16:1) acyltransferase, ER membrane | diglyceride (1-16:0, 2-16:1) + phosphatidylethanolamine (1-18:1, 2-16:1) ⇌ triglyceride (1-16:0, 2-16:1, 3-16:1) + 1-acylglycerophosphoethanolamine (18:1) | erm | 2.3.1.158 | O94680 | 22345606
PC (1-16:0, 2-16:1) diacylglycerol (1-16:0, 2-16:1) acyltransferase, ER membrane | diglyceride (1-16:0, 2-16:1) + phosphatidylcholine (1-16:0, 2-16:1) ⇌ triglyceride (1-16:0, 2-16:1, 3-16:1) + 1-acylglycerophosphocholine (16:0) | erm | 2.3.1.158 | O94680 | 22345606
PC (1-16:1, 2-16:1) diacylglycerol (1-16:0, 2-16:1) acyltransferase, ER membrane | diglyceride (1-16:0, 2-16:1) + phosphatidylcholine (1-16:1, 2-16:1) ⇌ triglyceride (1-16:0, 2-16:1, 3-16:1) + 1-acylglycerophosphocholine (16:1) | erm | 2.3.1.158 | O94680 | 22345606
PC (1-18:0, 2-16:1) diacylglycerol (1-16:0, 2-16:1) acyltransferase, ER membrane | diglyceride (1-16:0, 2-16:1) + phosphatidylcholine (1-18:0, 2-16:1) ⇌ triglyceride (1-16:0, 2-16:1, 3-16:1) + 1-acylglycerophosphocholine (18:0) | erm | 2.3.1.158 | O94680 | 22345606
PC (1-18:1, 2-16:1) diacylglycerol (1-16:0, 2-16:1) acyltransferase, ER membrane | diglyceride (1-16:0, 2-16:1) + phosphatidylcholine (1-18:1, 2-16:1) ⇌ triglyceride (1-16:0, 2-16:1, 3-16:1) + 1-acylglycerophosphocholine (18:1) | erm | 2.3.1.158 | O94680 | 22345606
PC (1-18:1, 2-18:1) diacylglycerol (1-16:0, 2-16:1) acyltransferase, ER membrane | diglyceride (1-16:0, 2-16:1) + phosphatidylcholine (1-18:1, 2-18:1) ⇌ triglyceride (1-16:0, 2-16:1, 3-18:1) + 1-acylglycerophosphocholine (18:1) | erm | 2.3.1.158 | O94680 | 22345606
PE (1-16:0, 2-18:1) diacylglycerol (1-16:0, 2-16:1) acyltransferase, ER membrane | diglyceride (1-16:0, 2-16:1) + phosphatidylethanolamine (1-16:0, 2-18:1) ⇌ triglyceride (1-16:0, 2-16:1, 3-18:1) + 1-acylglycerophosphoethanolamine (16:0) | erm | 2.3.1.158 | O94680 | 22345606
PE (1-16:1, 2-18:1) diacylglycerol (1-16:0, 2-16:1) acyltransferase, ER membrane | diglyceride (1-16:0, 2-16:1) + phosphatidylethanolamine (1-16:1, 2-18:1) ⇌ triglyceride (1-16:0, 2-16:1, 3-18:1) + 1-acylglycerophosphoethanolamine (16:1) | erm | 2.3.1.158 | O94680 | 22345606
PE (1-18:0, 2-18:1) diacylglycerol (1-16:0, 2-16:1) acyltransferase, ER membrane | diglyceride (1-16:0, 2-16:1) + phosphatidylethanolamine (1-18:0, 2-18:1) ⇌ triglyceride (1-16:0, 2-16:1, 3-18:1) + 1-acylglycerophosphoethanolamine (18:0) | erm | 2.3.1.158 | O94680 | 22345606
PE (1-18:1, 2-18:1) diacylglycerol (1-16:0, 2-16:1) acyltransferase, ER membrane | diglyceride (1-16:0, 2-16:1) + phosphatidylethanolamine (1-18:1, 2-18:1) ⇌ triglyceride (1-16:0, 2-16:1, 3-18:1) + 1-acylglycerophosphoethanolamine (18:1) | erm | 2.3.1.158 | O94680 | 22345606
PC (1-16:0, 2-18:1) diacylglycerol (1-16:0, 2-16:1) acyltransferase, ER membrane | diglyceride (1-16:0, 2-16:1) + phosphatidylcholine (1-16:0, 2-18:1) ⇌ triglyceride (1-16:0, 2-16:1, 3-18:1) + 1-acylglycerophosphocholine (16:0) | erm | 2.3.1.158 | O94680 | 22345606
PC (1-16:1, 2-18:1) diacylglycerol (1-16:0, 2-16:1) acyltransferase, ER membrane | diglyceride (1-16:0, 2-16:1) + phosphatidylcholine (1-16:1, 2-18:1) ⇌ triglyceride (1-16:0, 2-16:1, 3-18:1) + 1-acylglycerophosphocholine (16:1) | erm | 2.3.1.158 | O94680 | 22345606
PC (1-18:0, 2-18:1) diacylglycerol (1-16:0, 2-16:1) acyltransferase, ER membrane | diglyceride (1-16:0, 2-16:1) + phosphatidylcholine (1-18:0, 2-18:1) ⇌ triglyceride (1-16:0, 2-16:1, 3-18:1) + 1-acylglycerophosphocholine (18:0) | erm | 2.3.1.158 | O94680 | 22345606
PC (1-18:0, 2-16:1) diacylglycerol (1-16:1, 2-16:1) acyltransferase, ER membrane | diglyceride (1-16:1, 2-16:1) + phosphatidylcholine (1-18:0, 2-16:1) ⇌ triglyceride (1-16:1, 2-16:1, 3-16:1) + 1-acylglycerophosphocholine (18:0) | erm | 2.3.1.158 | O94680 | 22345606
PE (1-16:0, 2-16:1) diacylglycerol (1-16:1, 2-16:1) acyltransferase, ER membrane | diglyceride (1-16:1, 2-16:1) + phosphatidylethanolamine (1-16:0, 2-16:1) ⇌ triglyceride (1-16:1, 2-16:1, 3-16:1) + 1-acylglycerophosphoethanolamine (16:0) | erm | 2.3.1.158 | O94680 | 22345606
PE (1-16:1, 2-16:1) diacylglycerol (1-16:1, 2-16:1) acyltransferase, ER membrane | diglyceride (1-16:1, 2-16:1) + phosphatidylethanolamine (1-16:1, 2-16:1) ⇌ triglyceride (1-16:1, 2-16:1, 3-16:1) + 1-acylglycerophosphoethanolamine (16:1) | erm | 2.3.1.158 | O94680 | 22345606
PE (1-18:0, 2-16:1) diacylglycerol (1-16:1, 2-16:1) acyltransferase, ER membrane | diglyceride (1-16:1, 2-16:1) + phosphatidylethanolamine (1-18:0, 2-16:1) ⇌ triglyceride (1-16:1, 2-16:1, 3-16:1) + 1-acylglycerophosphoethanolamine (18:0) | erm | 2.3.1.158 | O94680 | 22345606
PE (1-18:1, 2-16:1) diacylglycerol (1-16:1, 2-16:1) acyltransferase, ER membrane | diglyceride (1-16:1, 2-16:1) + phosphatidylethanolamine (1-18:1, 2-16:1) ⇌ triglyceride (1-16:1, 2-16:1, 3-16:1) + 1-acylglycerophosphoethanolamine (18:1) | erm | 2.3.1.158 | O94680 | 22345606
PC (1-16:0, 2-16:1) diacylglycerol (1-16:1, 2-16:1) acyltransferase, ER membrane | diglyceride (1-16:1, 2-16:1) + phosphatidylcholine (1-16:0, 2-16:1) ⇌ triglyceride (1-16:1, 2-16:1, 3-16:1) + 1-acylglycerophosphocholine (16:0) | erm | 2.3.1.158 | O94680 | 22345606
PC (1-16:1, 2-16:1) diacylglycerol (1-16:1, 2-16:1) acyltransferase, ER membrane | diglyceride (1-16:1, 2-16:1) + phosphatidylcholine (1-16:1, 2-16:1) ⇌ triglyceride (1-16:1, 2-16:1, 3-16:1) + 1-acylglycerophosphocholine (16:1) | erm | 2.3.1.158 | O94680 | 22345606
PC (1-18:1, 2-16:1) diacylglycerol (1-16:1, 2-16:1) acyltransferase, ER membrane | diglyceride (1-16:1, 2-16:1) + phosphatidylcholine (1-18:1, 2-16:1) ⇌ triglyceride (1-16:1, 2-16:1, 3-16:1) + 1-acylglycerophosphocholine (18:1) | erm | 2.3.1.158 | O94680 | 22345606
PC (1-18:1, 2-18:1) diacylglycerol (1-16:1, 2-16:1) acyltransferase, ER membrane | diglyceride (1-16:1, 2-16:1) + phosphatidylcholine (1-18:1, 2-18:1) ⇌ triglyceride (1-16:1, 2-16:1, 3-18:1) + 1-acylglycerophosphocholine (18:1) | erm | 2.3.1.158 | O94680 | 22345606
PE (1-16:0, 2-18:1) diacylglycerol (1-16:1, 2-16:1) acyltransferase, ER membrane | diglyceride (1-16:1, 2-16:1) + phosphatidylethanolamine (1-16:0, 2-18:1) ⇌ triglyceride (1-16:1, 2-16:1, 3-18:1) + 1-acylglycerophosphoethanolamine (16:0) | erm | 2.3.1.158 | O94680 | 22345606
PE (1-16:1, 2-18:1) diacylglycerol (1-16:1, 2-16:1) acyltransferase, ER membrane | diglyceride (1-16:1, 2-16:1) + phosphatidylethanolamine (1-16:1, 2-18:1) ⇌ triglyceride (1-16:1, 2-16:1, 3-18:1) + 1-acylglycerophosphoethanolamine (16:1) | erm | 2.3.1.158 | O94680 | 22345606
PE (1-18:0, 2-18:1) diacylglycerol (1-16:1, 2-16:1) acyltransferase, ER membrane | diglyceride (1-16:1, 2-16:1) + phosphatidylethanolamine (1-18:0, 2-18:1) ⇌ triglyceride (1-16:1, 2-16:1, 3-18:1) + 1-acylglycerophosphoethanolamine (18:0) | erm | 2.3.1.158 | O94680 | 22345606
PE (1-18:1, 2-18:1) diacylglycerol (1-16:1, 2-16:1) acyltransferase, ER membrane | diglyceride (1-16:1, 2-16:1) + phosphatidylethanolamine (1-18:1, 2-18:1) ⇌ triglyceride (1-16:1, 2-16:1, 3-18:1) + 1-acylglycerophosphoethanolamine (18:1) | erm | 2.3.1.158 | O94680 | 22345606
PC (1-16:0, 2-18:1) diacylglycerol (1-16:1, 2-16:1) acyltransferase, ER membrane | diglyceride (1-16:1, 2-16:1) + phosphatidylcholine (1-16:0, 2-18:1) ⇌ triglyceride (1-16:1, 2-16:1, 3-18:1) + 1-acylglycerophosphocholine (16:0) | erm | 2.3.1.158 | O94680 | 22345606
PC (1-16:1, 2-18:1) diacylglycerol (1-16:1, 2-16:1) acyltransferase, ER membrane | diglyceride (1-16:1, 2-16:1) + phosphatidylcholine (1-16:1, 2-18:1) ⇌ triglyceride (1-16:1, 2-16:1, 3-18:1) + 1-acylglycerophosphocholine (16:1) | erm | 2.3.1.158 | O94680 | 22345606
PC (1-18:0, 2-18:1) diacylglycerol (1-16:1, 2-16:1) acyltransferase, ER membrane | diglyceride (1-16:1, 2-16:1) + phosphatidylcholine (1-18:0, 2-18:1) ⇌ triglyceride (1-16:1, 2-16:1, 3-18:1) + 1-acylglycerophosphocholine (18:0) | erm | 2.3.1.158 | O94680 | 22345606
PC (1-18:0, 2-16:1) diacylglycerol (1-18:0, 2-16:1) acyltransferase, ER membrane | diglyceride (1-18:0, 2-16:1) + phosphatidylcholine (1-18:0, 2-16:1) ⇌ triglyceride (1-18:0, 2-16:1, 3-16:1) + 1-acylglycerophosphocholine (18:0) | erm | 2.3.1.158 | O94680 | 22345606
PE (1-16:0, 2-16:1) diacylglycerol (1-18:0, 2-16:1) acyltransferase, ER membrane | diglyceride (1-18:0, 2-16:1) + phosphatidylethanolamine (1-16:0, 2-16:1) ⇌ triglyceride (1-18:0, 2-16:1, 3-16:1) + 1-acylglycerophosphoethanolamine (16:0) | erm | 2.3.1.158 | O94680 | 22345606
PE (1-16:1, 2-16:1) diacylglycerol (1-18:0, 2-16:1) acyltransferase, ER membrane | diglyceride (1-18:0, 2-16:1) + phosphatidylethanolamine (1-16:1, 2-16:1) ⇌ triglyceride (1-18:0, 2-16:1, 3-16:1) + 1-acylglycerophosphoethanolamine (16:1) | erm | 2.3.1.158 | O94680 | 22345606
PE (1-18:0, 2-16:1) diacylglycerol (1-18:0, 2-16:1) acyltransferase, ER membrane | diglyceride (1-18:0, 2-16:1) + phosphatidylethanolamine (1-18:0, 2-16:1) ⇌ triglyceride (1-18:0, 2-16:1, 3-16:1) + 1-acylglycerophosphoethanolamine (18:0) | erm | 2.3.1.158 | O94680 | 22345606
PE (1-18:1, 2-16:1) diacylglycerol (1-18:0, 2-16:1) acyltransferase, ER membrane | diglyceride (1-18:0, 2-16:1) + phosphatidylethanolamine (1-18:1, 2-16:1) ⇌ triglyceride (1-18:0, 2-16:1, 3-16:1) + 1-acylglycerophosphoethanolamine (18:1) | erm | 2.3.1.158 | O94680 | 22345606
PC (1-16:0, 2-16:1) diacylglycerol (1-18:0, 2-16:1) acyltransferase, ER membrane | diglyceride (1-18:0, 2-16:1) + phosphatidylcholine (1-16:0, 2-16:1) ⇌ triglyceride (1-18:0, 2-16:1, 3-16:1) + 1-acylglycerophosphocholine (16:0) | erm | 2.3.1.158 | O94680 | 22345606
PC (1-16:1, 2-16:1) diacylglycerol (1-18:0, 2-16:1) acyltransferase, ER membrane | diglyceride (1-18:0, 2-16:1) + phosphatidylcholine (1-16:1, 2-16:1) ⇌ triglyceride (1-18:0, 2-16:1, 3-16:1) + 1-acylglycerophosphocholine (16:1) | erm | 2.3.1.158 | O94680 | 22345606
PC (1-18:1, 2-16:1) diacylglycerol (1-18:0, 2-16:1) acyltransferase, ER membrane | diglyceride (1-18:0, 2-16:1) + phosphatidylcholine (1-18:1, 2-16:1) ⇌ triglyceride (1-18:0, 2-16:1, 3-16:1) + 1-acylglycerophosphocholine (18:1) | erm | 2.3.1.158 | O94680 | 22345606
PC (1-18:1, 2-18:1) diacylglycerol (1-18:0, 2-16:1) acyltransferase, ER membrane | diglyceride (1-18:0, 2-16:1) + phosphatidylcholine (1-18:1, 2-18:1) ⇌ triglyceride (1-18:0, 2-16:1, 3-18:1) + 1-acylglycerophosphocholine (18:1) | erm | 2.3.1.158 | O94680 | 22345606
PE (1-16:0, 2-18:1) diacylglycerol (1-18:0, 2-16:1) acyltransferase, ER membrane | diglyceride (1-18:0, 2-16:1) + phosphatidylethanolamine (1-16:0, 2-18:1) ⇌ triglyceride (1-18:0, 2-16:1, 3-18:1) + 1-acylglycerophosphoethanolamine (16:0) | erm | 2.3.1.158 | O94680 | 22345606
PE (1-16:1, 2-18:1) diacylglycerol (1-18:0, 2-16:1) acyltransferase, ER membrane | diglyceride (1-18:0, 2-16:1) + phosphatidylethanolamine (1-16:1, 2-18:1) ⇌ triglyceride (1-18:0, 2-16:1, 3-18:1) + 1-acylglycerophosphoethanolamine (16:1) | erm | 2.3.1.158 | O94680 | 22345606
PE (1-18:0, 2-18:1) diacylglycerol (1-18:0, 2-16:1) acyltransferase, ER membrane | diglyceride (1-18:0, 2-16:1) + phosphatidylethanolamine (1-18:0, 2-18:1) ⇌ triglyceride (1-18:0, 2-16:1, 3-18:1) + 1-acylglycerophosphoethanolamine (18:0) | erm | 2.3.1.158 | O94680 | 22345606
PE (1-18:1, 2-18:1) diacylglycerol (1-18:0, 2-16:1) acyltransferase, ER membrane | diglyceride (1-18:0, 2-16:1) + phosphatidylethanolamine (1-18:1, 2-18:1) ⇌ triglyceride (1-18:0, 2-16:1, 3-18:1) + 1-acylglycerophosphoethanolamine (18:1) | erm | 2.3.1.158 | O94680 | 22345606
PC (1-16:0, 2-18:1) diacylglycerol (1-18:0, 2-16:1) acyltransferase, ER membrane | diglyceride (1-18:0, 2-16:1) + phosphatidylcholine (1-16:0, 2-18:1) ⇌ triglyceride (1-18:0, 2-16:1, 3-18:1) + 1-acylglycerophosphocholine (16:0) | erm | 2.3.1.158 | O94680 | 22345606
PC (1-16:1, 2-18:1) diacylglycerol (1-18:0, 2-16:1) acyltransferase, ER membrane | diglyceride (1-18:0, 2-16:1) + phosphatidylcholine (1-16:1, 2-18:1) ⇌ triglyceride (1-18:0, 2-16:1, 3-18:1) + 1-acylglycerophosphocholine (16:1) | erm | 2.3.1.158 | O94680 | 22345606
PC (1-18:0, 2-18:1) diacylglycerol (1-18:0, 2-16:1) acyltransferase, ER membrane | diglyceride (1-18:0, 2-16:1) + phosphatidylcholine (1-18:0, 2-18:1) ⇌ triglyceride (1-18:0, 2-16:1, 3-18:1) + 1-acylglycerophosphocholine (18:0) | erm | 2.3.1.158 | O94680 | 22345606
PC (1-18:0, 2-16:1) diacylglycerol (1-18:1, 2-16:1) acyltransferase, ER membrane | diglyceride (1-18:1, 2-16:1) + phosphatidylcholine (1-18:0, 2-16:1) ⇌ triglyceride (1-18:1, 2-16:1, 3-16:1) + 1-acylglycerophosphocholine (18:0) | erm | 2.3.1.158 | O94680 | 22345606
PE (1-16:0, 2-16:1) diacylglycerol (1-18:1, 2-16:1) acyltransferase, ER membrane | diglyceride (1-18:1, 2-16:1) + phosphatidylethanolamine (1-16:0, 2-16:1) ⇌ triglyceride (1-18:1, 2-16:1, 3-16:1) + 1-acylglycerophosphoethanolamine (16:0) | erm | 2.3.1.158 | O94680 | 22345606
PE (1-16:1, 2-16:1) diacylglycerol (1-18:1, 2-16:1) acyltransferase, ER membrane | diglyceride (1-18:1, 2-16:1) + phosphatidylethanolamine (1-16:1, 2-16:1) ⇌ triglyceride (1-18:1, 2-16:1, 3-16:1) + 1-acylglycerophosphoethanolamine (16:1) | erm | 2.3.1.158 | O94680 | 22345606
PE (1-18:0, 2-16:1) diacylglycerol (1-18:1, 2-16:1) acyltransferase, ER membrane | diglyceride (1-18:1, 2-16:1) + phosphatidylethanolamine (1-18:0, 2-16:1) ⇌ triglyceride (1-18:1, 2-16:1, 3-16:1) + 1-acylglycerophosphoethanolamine (18:0) | erm | 2.3.1.158 | O94680 | 22345606
PE (1-18:1, 2-16:1) diacylglycerol (1-18:1, 2-16:1) acyltransferase, ER membrane | diglyceride (1-18:1, 2-16:1) + phosphatidylethanolamine (1-18:1, 2-16:1) ⇌ triglyceride (1-18:1, 2-16:1, 3-16:1) + 1-acylglycerophosphoethanolamine (18:1) | erm | 2.3.1.158 | O94680 | 22345606
PC (1-16:0, 2-16:1) diacylglycerol (1-18:1, 2-16:1) acyltransferase, ER membrane | diglyceride (1-18:1, 2-16:1) + phosphatidylcholine (1-16:0, 2-16:1) ⇌ triglyceride (1-18:1, 2-16:1, 3-16:1) + 1-acylglycerophosphocholine (16:0) | erm | 2.3.1.158 | O94680 | 22345606
PC (1-16:1, 2-16:1) diacylglycerol (1-18:1, 2-16:1) acyltransferase, ER membrane | diglyceride (1-18:1, 2-16:1) + phosphatidylcholine (1-16:1, 2-16:1) ⇌ triglyceride (1-18:1, 2-16:1, 3-16:1) + 1-acylglycerophosphocholine (16:1) | erm | 2.3.1.158 | O94680 | 22345606
PC (1-18:1, 2-16:1) diacylglycerol (1-18:1, 2-16:1) acyltransferase, ER membrane | diglyceride (1-18:1, 2-16:1) + phosphatidylcholine (1-18:1, 2-16:1) ⇌ triglyceride (1-18:1, 2-16:1, 3-16:1) + 1-acylglycerophosphocholine (18:1) | erm | 2.3.1.158 | O94680 | 22345606
PC (1-18:1, 2-18:1) diacylglycerol (1-18:1, 2-16:1) acyltransferase, ER membrane | diglyceride (1-18:1, 2-16:1) + phosphatidylcholine (1-18:1, 2-18:1) ⇌ triglyceride (1-18:1, 2-16:1, 3-18:1) + 1-acylglycerophosphocholine (18:1) | erm | 2.3.1.158 | O94680 | 22345606
PE (1-16:0, 2-18:1) diacylglycerol (1-18:1, 2-16:1) acyltransferase, ER membrane | diglyceride (1-18:1, 2-16:1) + phosphatidylethanolamine (1-16:0, 2-18:1) ⇌ triglyceride (1-18:1, 2-16:1, 3-18:1) + 1-acylglycerophosphoethanolamine (16:0) | erm | 2.3.1.158 | O94680 | 22345606
PE (1-16:1, 2-18:1) diacylglycerol (1-18:1, 2-16:1) acyltransferase, ER membrane | diglyceride (1-18:1, 2-16:1) + phosphatidylethanolamine (1-16:1, 2-18:1) ⇌ triglyceride (1-18:1, 2-16:1, 3-18:1) + 1-acylglycerophosphoethanolamine (16:1) | erm | 2.3.1.158 | O94680 | 22345606
PE (1-18:0, 2-18:1) diacylglycerol (1-18:1, 2-16:1) acyltransferase, ER membrane | diglyceride (1-18:1, 2-16:1) + phosphatidylethanolamine (1-18:0, 2-18:1) ⇌ triglyceride (1-18:1, 2-16:1, 3-18:1) + 1-acylglycerophosphoethanolamine (18:0) | erm | 2.3.1.158 | O94680 | 22345606
PE (1-18:1, 2-18:1) diacylglycerol (1-18:1, 2-16:1) acyltransferase, ER membrane | diglyceride (1-18:1, 2-16:1) + phosphatidylethanolamine (1-18:1, 2-18:1) ⇌ triglyceride (1-18:1, 2-16:1, 3-18:1) + 1-acylglycerophosphoethanolamine (18:1) | erm | 2.3.1.158 | O94680 | 22345606
PC (1-16:0, 2-18:1) diacylglycerol (1-18:1, 2-16:1) acyltransferase, ER membrane | diglyceride (1-18:1, 2-16:1) + phosphatidylcholine (1-16:0, 2-18:1) ⇌ triglyceride (1-18:1, 2-16:1, 3-18:1) + 1-acylglycerophosphocholine (16:0) | erm | 2.3.1.158 | O94680 | 22345606
PC (1-16:1, 2-18:1) diacylglycerol (1-18:1, 2-16:1) acyltransferase, ER membrane | diglyceride (1-18:1, 2-16:1) + phosphatidylcholine (1-16:1, 2-18:1) ⇌ triglyceride (1-18:1, 2-16:1, 3-18:1) + 1-acylglycerophosphocholine (16:1) | erm | 2.3.1.158 | O94680 | 22345606
PC (1-18:0, 2-18:1) diacylglycerol (1-18:1, 2-16:1) acyltransferase, ER membrane | diglyceride (1-18:1, 2-16:1) + phosphatidylcholine (1-18:0, 2-18:1) ⇌ triglyceride (1-18:1, 2-16:1, 3-18:1) + 1-acylglycerophosphocholine (18:0) | erm | 2.3.1.158 | O94680 | 22345606
PC (1-18:0, 2-16:1) diacylglycerol (1-16:0, 2-18:1) acyltransferase, ER membrane | diglyceride (1-16:0, 2-18:1) + phosphatidylcholine (1-18:0, 2-16:1) ⇌ triglyceride (1-16:0, 2-18:1, 3-16:1) + 1-acylglycerophosphocholine (18:0) | erm | 2.3.1.158 | O94680 | 22345606
PE (1-16:0, 2-16:1) diacylglycerol (1-16:0, 2-18:1) acyltransferase, ER membrane | diglyceride (1-16:0, 2-18:1) + phosphatidylethanolamine (1-16:0, 2-16:1) ⇌ triglyceride (1-16:0, 2-18:1, 3-16:1) + 1-acylglycerophosphoethanolamine (16:0) | erm | 2.3.1.158 | O94680 | 22345606
PE (1-16:1, 2-16:1) diacylglycerol (1-16:0, 2-18:1) acyltransferase, ER membrane | diglyceride (1-16:0, 2-18:1) + phosphatidylethanolamine (1-16:1, 2-16:1) ⇌ triglyceride (1-16:0, 2-18:1, 3-16:1) + 1-acylglycerophosphoethanolamine (16:1) | erm | 2.3.1.158 | O94680 | 22345606
PE (1-18:0, 2-16:1) diacylglycerol (1-16:0, 2-18:1) acyltransferase, ER membrane | diglyceride (1-16:0, 2-18:1) + phosphatidylethanolamine (1-18:0, 2-16:1) ⇌ triglyceride (1-16:0, 2-18:1, 3-16:1) + 1-acylglycerophosphoethanolamine (18:0) | erm | 2.3.1.158 | O94680 | 22345606
PE (1-18:1, 2-16:1) diacylglycerol (1-16:0, 2-18:1) acyltransferase, ER membrane | diglyceride (1-16:0, 2-18:1) + phosphatidylethanolamine (1-18:1, 2-16:1) ⇌ triglyceride (1-16:0, 2-18:1, 3-16:1) + 1-acylglycerophosphoethanolamine (18:1) | erm | 2.3.1.158 | O94680 | 22345606
PC (1-16:0, 2-16:1) diacylglycerol (1-16:0, 2-18:1) acyltransferase, ER membrane | diglyceride (1-16:0, 2-18:1) + phosphatidylcholine (1-16:0, 2-16:1) ⇌ triglyceride (1-16:0, 2-18:1, 3-16:1) + 1-acylglycerophosphocholine (16:0) | erm | 2.3.1.158 | O94680 | 22345606
PC (1-16:1, 2-16:1) diacylglycerol (1-16:0, 2-18:1) acyltransferase, ER membrane | diglyceride (1-16:0, 2-18:1) + phosphatidylcholine (1-16:1, 2-16:1) ⇌ triglyceride (1-16:0, 2-18:1, 3-16:1) + 1-acylglycerophosphocholine (16:1) | erm | 2.3.1.158 | O94680 | 22345606
PC (1-18:1, 2-16:1) diacylglycerol (1-16:0, 2-18:1) acyltransferase, ER membrane | diglyceride (1-16:0, 2-18:1) + phosphatidylcholine (1-18:1, 2-16:1) ⇌ triglyceride (1-16:0, 2-18:1, 3-16:1) + 1-acylglycerophosphocholine (18:1) | erm | 2.3.1.158 | O94680 | 22345606
PC (1-18:1, 2-18:1) diacylglycerol (1-16:0, 2-18:1) acyltransferase, ER membrane | diglyceride (1-16:0, 2-18:1) + phosphatidylcholine (1-18:1, 2-18:1) ⇌ triglyceride (1-16:0, 2-18:1, 3-18:1) + 1-acylglycerophosphocholine (18:1) | erm | 2.3.1.158 | O94680 | 22345606
PE (1-16:0, 2-18:1) diacylglycerol (1-16:0, 2-18:1) acyltransferase, ER membrane | diglyceride (1-16:0, 2-18:1) + phosphatidylethanolamine (1-16:0, 2-18:1) ⇌ triglyceride (1-16:0, 2-18:1, 3-18:1) + 1-acylglycerophosphoethanolamine (16:0) | erm | 2.3.1.158 | O94680 | 22345606
PE (1-16:1, 2-18:1) diacylglycerol (1-16:0, 2-18:1) acyltransferase, ER membrane | diglyceride (1-16:0, 2-18:1) + phosphatidylethanolamine (1-16:1, 2-18:1) ⇌ triglyceride (1-16:0, 2-18:1, 3-18:1) + 1-acylglycerophosphoethanolamine (16:1) | erm | 2.3.1.158 | O94680 | 22345606
PE (1-18:0, 2-18:1) diacylglycerol (1-16:0, 2-18:1) acyltransferase, ER membrane | diglyceride (1-16:0, 2-18:1) + phosphatidylethanolamine (1-18:0, 2-18:1) ⇌ triglyceride (1-16:0, 2-18:1, 3-18:1) + 1-acylglycerophosphoethanolamine (18:0) | erm | 2.3.1.158 | O94680 | 22345606
PE (1-18:1, 2-18:1) diacylglycerol (1-16:0, 2-18:1) acyltransferase, ER membrane | diglyceride (1-16:0, 2-18:1) + phosphatidylethanolamine (1-18:1, 2-18:1) ⇌ triglyceride (1-16:0, 2-18:1, 3-18:1) + 1-acylglycerophosphoethanolamine (18:1) | erm | 2.3.1.158 | O94680 | 22345606
PC (1-16:0, 2-18:1) diacylglycerol (1-16:0, 2-18:1) acyltransferase, ER membrane | diglyceride (1-16:0, 2-18:1) + phosphatidylcholine (1-16:0, 2-18:1) ⇌ triglyceride (1-16:0, 2-18:1, 3-18:1) + 1-acylglycerophosphocholine (16:0) | erm | 2.3.1.158 | O94680 | 22345606
PC (1-16:1, 2-18:1) diacylglycerol (1-16:0, 2-18:1) acyltransferase, ER membrane | diglyceride (1-16:0, 2-18:1) + phosphatidylcholine (1-16:1, 2-18:1) ⇌ triglyceride (1-16:0, 2-18:1, 3-18:1) + 1-acylglycerophosphocholine (16:1) | erm | 2.3.1.158 | O94680 | 22345606
PC (1-18:0, 2-18:1) diacylglycerol (1-16:0, 2-18:1) acyltransferase, ER membrane | diglyceride (1-16:0, 2-18:1) + phosphatidylcholine (1-18:0, 2-18:1) ⇌ triglyceride (1-16:0, 2-18:1, 3-18:1) + 1-acylglycerophosphocholine (18:0) | erm | 2.3.1.158 | O94680 | 22345606
PC (1-18:0, 2-16:1) diacylglycerol (1-16:1, 2-18:1) acyltransferase, ER membrane | diglyceride (1-16:1, 2-18:1) + phosphatidylcholine (1-18:0, 2-16:1) ⇌ triglyceride (1-16:1, 2-18:1, 3-16:1) + 1-acylglycerophosphocholine (18:0) | erm | 2.3.1.158 | O94680 | 22345606
PE (1-16:0, 2-16:1) diacylglycerol (1-16:1, 2-18:1) acyltransferase, ER membrane | diglyceride (1-16:1, 2-18:1) + phosphatidylethanolamine (1-16:0, 2-16:1) ⇌ triglyceride (1-16:1, 2-18:1, 3-16:1) + 1-acylglycerophosphoethanolamine (16:0) | erm | 2.3.1.158 | O94680 | 22345606
PE (1-16:1, 2-16:1) diacylglycerol (1-16:1, 2-18:1) acyltransferase, ER membrane | diglyceride (1-16:1, 2-18:1) + phosphatidylethanolamine (1-16:1, 2-16:1) ⇌ triglyceride (1-16:1, 2-18:1, 3-16:1) + 1-acylglycerophosphoethanolamine (16:1) | erm | 2.3.1.158 | O94680 | 22345606
PE (1-18:0, 2-16:1) diacylglycerol (1-16:1, 2-18:1) acyltransferase, ER membrane | diglyceride (1-16:1, 2-18:1) + phosphatidylethanolamine (1-18:0, 2-16:1) ⇌ triglyceride (1-16:1, 2-18:1, 3-16:1) + 1-acylglycerophosphoethanolamine (18:0) | erm | 2.3.1.158 | O94680 | 22345606
PE (1-18:1, 2-16:1) diacylglycerol (1-16:1, 2-18:1) acyltransferase, ER membrane | diglyceride (1-16:1, 2-18:1) + phosphatidylethanolamine (1-18:1, 2-16:1) ⇌ triglyceride (1-16:1, 2-18:1, 3-16:1) + 1-acylglycerophosphoethanolamine (18:1) | erm | 2.3.1.158 | O94680 | 22345606
PC (1-16:0, 2-16:1) diacylglycerol (1-16:1, 2-18:1) acyltransferase, ER membrane | diglyceride (1-16:1, 2-18:1) + phosphatidylcholine (1-16:0, 2-16:1) ⇌ triglyceride (1-16:1, 2-18:1, 3-16:1) + 1-acylglycerophosphocholine (16:0) | erm | 2.3.1.158 | O94680 | 22345606
PC (1-16:1, 2-16:1) diacylglycerol (1-16:1, 2-18:1) acyltransferase, ER membrane | diglyceride (1-16:1, 2-18:1) + phosphatidylcholine (1-16:1, 2-16:1) ⇌ triglyceride (1-16:1, 2-18:1, 3-16:1) + 1-acylglycerophosphocholine (16:1) | erm | 2.3.1.158 | O94680 | 22345606
PC (1-18:1, 2-16:1) diacylglycerol (1-16:1, 2-18:1) acyltransferase, ER membrane | diglyceride (1-16:1, 2-18:1) + phosphatidylcholine (1-18:1, 2-16:1) ⇌ triglyceride (1-16:1, 2-18:1, 3-16:1) + 1-acylglycerophosphocholine (18:1) | erm | 2.3.1.158 | O94680 | 22345606
PC (1-18:1, 2-18:1) diacylglycerol (1-16:1, 2-18:1) acyltransferase, ER membrane | diglyceride (1-16:1, 2-18:1) + phosphatidylcholine (1-18:1, 2-18:1) ⇌ triglyceride (1-16:1, 2-18:1, 3-18:1) + 1-acylglycerophosphocholine (18:1) | erm | 2.3.1.158 | O94680 | 22345606
PE (1-16:0, 2-18:1) diacylglycerol (1-16:1, 2-18:1) acyltransferase, ER membrane | diglyceride (1-16:1, 2-18:1) + phosphatidylethanolamine (1-16:0, 2-18:1) ⇌ triglyceride (1-16:1, 2-18:1, 3-18:1) + 1-acylglycerophosphoethanolamine (16:0) | erm | 2.3.1.158 | O94680 | 22345606
PE (1-16:1, 2-18:1) diacylglycerol (1-16:1, 2-18:1) acyltransferase, ER membrane | diglyceride (1-16:1, 2-18:1) + phosphatidylethanolamine (1-16:1, 2-18:1) ⇌ triglyceride (1-16:1, 2-18:1, 3-18:1) + 1-acylglycerophosphoethanolamine (16:1) | erm | 2.3.1.158 | O94680 | 22345606
PE (1-18:0, 2-18:1) diacylglycerol (1-16:1, 2-18:1) acyltransferase, ER membrane | diglyceride (1-16:1, 2-18:1) + phosphatidylethanolamine (1-18:0, 2-18:1) ⇌ triglyceride (1-16:1, 2-18:1, 3-18:1) + 1-acylglycerophosphoethanolamine (18:0) | erm | 2.3.1.158 | O94680 | 22345606
PE (1-18:1, 2-18:1) diacylglycerol (1-16:1, 2-18:1) acyltransferase, ER membrane | diglyceride (1-16:1, 2-18:1) + phosphatidylethanolamine (1-18:1, 2-18:1) ⇌ triglyceride (1-16:1, 2-18:1, 3-18:1) + 1-acylglycerophosphoethanolamine (18:1) | erm | 2.3.1.158 | O94680 | 22345606
PC (1-16:0, 2-18:1) diacylglycerol (1-16:1, 2-18:1) acyltransferase, ER membrane | diglyceride (1-16:1, 2-18:1) + phosphatidylcholine (1-16:0, 2-18:1) ⇌ triglyceride (1-16:1, 2-18:1, 3-18:1) + 1-acylglycerophosphocholine (16:0) | erm | 2.3.1.158 | O94680 | 22345606
PC (1-16:1, 2-18:1) diacylglycerol (1-16:1, 2-18:1) acyltransferase, ER membrane | diglyceride (1-16:1, 2-18:1) + phosphatidylcholine (1-16:1, 2-18:1) ⇌ triglyceride (1-16:1, 2-18:1, 3-18:1) + 1-acylglycerophosphocholine (16:1) | erm | 2.3.1.158 | O94680 | 22345606
PC (1-18:0, 2-18:1) diacylglycerol (1-16:1, 2-18:1) acyltransferase, ER membrane | diglyceride (1-16:1, 2-18:1) + phosphatidylcholine (1-18:0, 2-18:1) ⇌ triglyceride (1-16:1, 2-18:1, 3-18:1) + 1-acylglycerophosphocholine (18:0) | erm | 2.3.1.158 | O94680 | 22345606
PC (1-18:0, 2-16:1) diacylglycerol (1-18:0, 2-18:1) acyltransferase, ER membrane | diglyceride (1-18:0, 2-18:1) + phosphatidylcholine (1-18:0, 2-16:1) ⇌ triglyceride (1-18:0, 2-18:1, 3-16:1) + 1-acylglycerophosphocholine (18:0) | erm | 2.3.1.158 | O94680 | 22345606
PE (1-16:0, 2-16:1) diacylglycerol (1-18:0, 2-18:1) acyltransferase, ER membrane | diglyceride (1-18:0, 2-18:1) + phosphatidylethanolamine (1-16:0, 2-16:1) ⇌ triglyceride (1-18:0, 2-18:1, 3-16:1) + 1-acylglycerophosphoethanolamine (16:0) | erm | 2.3.1.158 | O94680 | 22345606
PE (1-16:1, 2-16:1) diacylglycerol (1-18:0, 2-18:1) acyltransferase, ER membrane | diglyceride (1-18:0, 2-18:1) + phosphatidylethanolamine (1-16:1, 2-16:1) ⇌ triglyceride (1-18:0, 2-18:1, 3-16:1) + 1-acylglycerophosphoethanolamine (16:1) | erm | 2.3.1.158 | O94680 | 22345606
PE (1-18:0, 2-16:1) diacylglycerol (1-18:0, 2-18:1) acyltransferase, ER membrane | diglyceride (1-18:0, 2-18:1) + phosphatidylethanolamine (1-18:0, 2-16:1) ⇌ triglyceride (1-18:0, 2-18:1, 3-16:1) + 1-acylglycerophosphoethanolamine (18:0) | erm | 2.3.1.158 | O94680 | 22345606
PE (1-18:1, 2-16:1) diacylglycerol (1-18:0, 2-18:1) acyltransferase, ER membrane | diglyceride (1-18:0, 2-18:1) + phosphatidylethanolamine (1-18:1, 2-16:1) ⇌ triglyceride (1-18:0, 2-18:1, 3-16:1) + 1-acylglycerophosphoethanolamine (18:1) | erm | 2.3.1.158 | O94680 | 22345606
PC (1-16:0, 2-16:1) diacylglycerol (1-18:0, 2-18:1) acyltransferase, ER membrane | diglyceride (1-18:0, 2-18:1) + phosphatidylcholine (1-16:0, 2-16:1) ⇌ triglyceride (1-18:0, 2-18:1, 3-16:1) + 1-acylglycerophosphocholine (16:0) | erm | 2.3.1.158 | O94680 | 22345606
PC (1-16:1, 2-16:1) diacylglycerol (1-18:0, 2-18:1) acyltransferase, ER membrane | diglyceride (1-18:0, 2-18:1) + phosphatidylcholine (1-16:1, 2-16:1) ⇌ triglyceride (1-18:0, 2-18:1, 3-16:1) + 1-acylglycerophosphocholine (16:1) | erm | 2.3.1.158 | O94680 | 22345606
PC (1-18:1, 2-16:1) diacylglycerol (1-18:0, 2-18:1) acyltransferase, ER membrane | diglyceride (1-18:0, 2-18:1) + phosphatidylcholine (1-18:1, 2-16:1) ⇌ triglyceride (1-18:0, 2-18:1, 3-16:1) + 1-acylglycerophosphocholine (18:1) | erm | 2.3.1.158 | O94680 | 22345606
PC (1-18:1, 2-18:1) diacylglycerol (1-18:0, 2-18:1) acyltransferase, ER membrane | diglyceride (1-18:0, 2-18:1) + phosphatidylcholine (1-18:1, 2-18:1) ⇌ triglyceride (1-18:0, 2-18:1, 3-18:1) + 1-acylglycerophosphocholine (18:1) | erm | 2.3.1.158 | O94680 | 22345606
PE (1-16:0, 2-18:1) diacylglycerol (1-18:0, 2-18:1) acyltransferase, ER membrane | diglyceride (1-18:0, 2-18:1) + phosphatidylethanolamine (1-16:0, 2-18:1) ⇌ triglyceride (1-18:0, 2-18:1, 3-18:1) + 1-acylglycerophosphoethanolamine (16:0) | erm | 2.3.1.158 | O94680 | 22345606
PE (1-16:1, 2-18:1) diacylglycerol (1-18:0, 2-18:1) acyltransferase, ER membrane | diglyceride (1-18:0, 2-18:1) + phosphatidylethanolamine (1-16:1, 2-18:1) ⇌ triglyceride (1-18:0, 2-18:1, 3-18:1) + 1-acylglycerophosphoethanolamine (16:1) | erm | 2.3.1.158 | O94680 | 22345606

Subsystem: Glycerolipid metabolism